Published model iAbaylyiV4: benzoyl-CoA degradation I (aerobic)
Organism: Acinetobacter baylyi ADP1
3 reactions and 4 genes.
The model file names no subsystems; reactions are grouped by the subsystem or pathway that their identifiers have in BiGG, VMH, KEGG or MetaCyc, so a group may be only a fragment of its pathway.

- trans-2,3-dehydroadipyl-coa + h2o → 3-hydroxyadipyl-coa in the cytosol. trans-2,3-dehydroadipyl-coa hydratase, encoded by ACIAD_RS07795 [ACIAD1692].
- 3-hydroxyadipyl-coa + nad → 3-ketoadipyl-coa + nadh in the cytosol. 3-hydroxyadipyl-coa dehydrogenase, encoded by ACIAD_RS07785 [ACIAD1690].
- 3-ketoadipyl-coa + CoA → acetyl-coa + succinyl-coa in the cytosol. beta-ketoadipyl coa thiolase, encoded by pcaF [ACIAD1450] or ACIAD_RS07780 [ACIAD1689] or pcaF [ACIAD1706].

Genes: pcaF, ACIAD_RS07780, ACIAD_RS07795, ACIAD_RS07785